Pentose and glucuronate interconversions in Conexibacter woesei (strain DSM 14684 / JCM 11494 / NBRC 100937 / ID131577)
Subsystem of Path2Models BMID000000141596, a genome-scale metabolic model of Conexibacter woesei (strain DSM 14684 / JCM 11494 / NBRC 100937 / ID131577). It holds 9 reactions and 16 genes.
The model assigns no subsystems; reactions are grouped by the KEGG pathway of their KEGG reaction, so a group may be only a fragment of its pathway. Arrows are two-way because the pipeline did not curate directions.

reaction | equation | compartment | EC | gene rule | PMID
MNXR4653_i: D-Ribulose-5-phosphate 3-epimerase | D-xylulose 5-phosphate(2-) <=> D-ribulose 5-phosphate(2-) | intracellular | 5.1.3.1 | Cwoe_3720 or MetaCyc_GH82_3747_MONOMER | -
MNXR59258_i: beta-D-glucuronoside glucuronosohydrolase | acceptor beta-D-glucuronoside + H2O <=> D-glucopyranuronate + a primary alcohol | intracellular | 3.2.1.31 | Cwoe_5245 | -
MNXR765_i: L-Arabinose aldose-ketose-isomerase | L-arabinopyranose <=> L-Ribulose | intracellular | 5.3.1.4 | Cwoe_4813 | -
MNXR35620_i: ATP:D-xylulose 5-phosphotransferase | H(+) + D-xylulose 5-phosphate(2-) + ADP <=> ATP + D-Xylulose | intracellular | 2.7.1.17 | Cwoe_1261 or Cwoe_2979 or Cwoe_3986 | -
MNXR32596_i: D-xylose aldose-ketose-isomerase | D-xylose <=> D-Xylulose | intracellular | 5.3.1.5 | Cwoe_1262 | -
MNXR24865_i: UDP-glucose:NAD+ 6-oxidoreductase | H2O + UDP-D-glucose(2-) + 2 NAD(+) <=> 3 H(+) + 2 NADH(2-) + UDP-alpha-D-glucuronate(3-) | intracellular | 1.1.1.22 | Cwoe_4614 or MetaCyc_GH82_4652_MONOMER or MetaCyc_GH82_5553_MONOMER | -
MNXR3617_i: D-mannonate hydro-lyase | H2O + 2-dehydro-3-deoxy-D-gluconate <=> D-mannonate | intracellular | 4.2.1.8 | Cwoe_2506 or MetaCyc_GH82_2521_MONOMER | -
MNXR59298_i: ATP:L-xylulose 1-phosphotransferase | ATP + L-Xylulose <=> ADP + L-Xylulose 1-phosphate | intracellular | 2.7.1.5 | Cwoe_4812 | -
MNXR5727_i: 2,5-dioxopentanoate:NADP+ 5-oxidoreductase | H2O + NADP(+) + 2,5-dioxopentanoate <=> 2 H(+) + 2-oxoglutarate + NADPH | intracellular | 1.2.1.-, 1.2.1.26, 1.2.1.3 | Cwoe_2249 or Cwoe_2635 | -